Glycine and Serine Metabolism in Acidipropionibacterium jensenii DSM 20535
Subsystem of EMBL GEMs Acidipropionibacterium jensenii DSM 20535, a genome-scale metabolic model of Acidipropionibacterium jensenii DSM 20535. It holds 10 reactions and 14 genes.
The model file names no subsystems; reactions are grouped by the subsystem or pathway that their identifiers have in BiGG, VMH, KEGG or MetaCyc, so a group may be only a fragment of its pathway.

reaction | equation | compartment | EC | gene rule | PMID
D-serine dehydrogenase | NADP+ + D-Serine ⇌ 2-Aminomalonate semialdehyde + H+ + NADPH | cytosol | - | WP_028703175.1 | -
L-serine dehydrogenase | NADP+ + L-Serine ⇌ 2-Aminomalonate semialdehyde + H+ + NADPH | cytosol | 1.1.1.276 | FEZ32_RS08610 [WP_028702897_1] or WP_028703175.1 | -
Glycerate kinase | ATP + (R)-Glycerate → D-Glycerate 2-phosphate + ADP + H+ | cytosol | 2.7.1.31 | FEZ32_RS04505 [WP_028703225_1] | -
Phosphoglycerate dehydrogenase | 3-Phospho-D-glycerate + NAD+ → 3-Phosphohydroxypyruvate + H+ + NADH | cytosol | 1.1.1.95 | WP_028703262.1 or serA [WP_028703287_1] | -
Phosphoserine transaminase | 3-Phosphohydroxypyruvate + L-Glutamate → 2-Oxoglutarate + O-Phospho-L-serine | cytosol | 2.6.1.52 | serC [WP_051238489_1] | -
Phosphoserine phosphatase (L-serine) | H2O + O-Phospho-L-serine → Phosphate + L-Serine | cytosol | 3.1.3.3 | FEZ32_RS04475 [WP_028703229_1] or WP_028703807.1 | -
Glycine hydroxymethyltransferase, reversible | L-Serine + 5,6,7,8-Tetrahydrofolate ⇌ Glycine + H2O + 5,10-Methylenetetrahydrofolate | cytosol | 2.1.2.1 | WP_028703154.1 | -
Glycine C-acetyltransferase | Acetyl-CoA + Glycine ⇌ L-2-Amino-3-oxobutanoate + CoA | cytosol | 2.3.1.37 | WP_028703142.1 | -
L-serine deaminase | L-Serine → Ammonium + Pyruvate | cytosol | 4.3.1.19 | WP_028702137.1 or WP_028703147.1 | -
L-threonine dehydrogenase | NAD+ + L-Threonine → L-2-Amino-3-oxobutanoate + H+ + NADH | cytosol | 1.1.1.103 | WP_028702725.1 or WP_028703143.1 | -

Genes: WP_028703175.1, WP_028703154.1, WP_028703142.1, FEZ32_RS04505, FEZ32_RS08610, WP_028703262.1, serA, serC, FEZ32_RS04475, WP_028703807.1, WP_028702137.1, WP_028703147.1, WP_028702725.1, WP_028703143.1